Glycolysis / Gluconeogenesis in an organism or community that the file does not name
Subsystem of E_coli_KTE31_388739.3_gf_def (MGXlab/DNNGIOR), a genome-scale metabolic model of an organism or community that the file does not name. It holds 15 reactions.
The model file names no subsystems; reactions are grouped by the subsystem or pathway that their identifiers have in BiGG, VMH, KEGG or MetaCyc, so a group may be only a fragment of its pathway.

1. 2-Phospho-D-glycerate hydro-lyase, EC 4.2.1.11
   2-Phospho-D-glycerate <-> H2O + Phosphoenolpyruvate  (cytosol)

2. ATP:oxaloacetate carboxy-lyase (transphosphorylating), EC 4.1.1.49
   Oxaloacetate + ATP -> CO2 + Phosphoenolpyruvate + ADP  (cytosol)

3. Ethanol:NAD+ oxidoreductase, EC 1.1.1.1, 1.1.1.71
   Ethanol + NAD <-> NADH + H+ + Acetaldehyde  (cytosol)

4. Acetaldehyde:NADP+ oxidoreductase, EC 1.2.1.3, 1.2.1.4, 1.2.1.5
   H2O + NADP + Acetaldehyde <-> NADPH + Acetate + 2 H+  (cytosol)

5. Acetate:CoA ligase (ADP-forming), EC 6.2.1.13
   ATP + CoA + Acetate -> ADP + Phosphate + Acetyl-CoA  (cytosol)

6. acetyl-CoA:enzyme N6-(dihydrolipoyl)lysine S-acetyltransferase, EC 2.3.1.12
   Acetyl-CoA + Dihydrolipoamide <-> CoA + S-Acetyldihydrolipoamide  (cytosol)

7. 2-(alpha-Hydroxyethyl)thiamine diphosphate:lipoamide, EC 1.2.4.1
   2-Hydroxyethyl-ThPP + Lipoamide <-> S-Acetyldihydrolipoamide + TPP  (cytosol)

8. pyruvate:thiamin diphosphate acetaldehydetransferase, EC 1.2.4.1, 2.2.1.6, 4.1.1.1
   Pyruvate + TPP + H+ -> CO2 + 2-Hydroxyethyl-ThPP  (cytosol)

9. Acetate:CoA ligase (AMP-forming), EC 6.2.1.1
   ATP + CoA + Acetate -> PPi + AMP + Acetyl-CoA + H+  (cytosol)

10. 2-Phospho-D-glycerate 2,3-phosphomutase, EC 5.4.2.1, 5.4.2.11, 5.4.2.12
   2-Phospho-D-glycerate <-> 3-Phosphoglycerate  (cytosol)

11. ATP:3-phospho-D-glycerate 1-phosphotransferase, EC 2.7.2.3
   3-Phosphoglycerate + ATP <-> ADP + 1,3-Bisphospho-D-glycerate  (cytosol)

12. D-Glyceraldehyde-3-phosphate:NADP+ oxidoreductase(phosphorylating), EC 1.2.1.13, 1.2.1.59
   1,3-Bisphospho-D-glycerate + NADPH + H+ -> NADP + Phosphate + Glyceraldehyde3-phosphate  (cytosol)

13. D-Glyceraldehyde-3-phosphate:NAD+ oxidoreductase(phosphorylating), EC 1.2.1.12, 1.2.1.59
   NAD + Phosphate + Glyceraldehyde3-phosphate <-> 1,3-Bisphospho-D-glycerate + NADH + H+  (cytosol)

14. beta-D-Glucose 6-phosphate ketol-isomerase, EC 5.3.1.9
   beta-D-Glucose 6-phosphate <-> D-fructose-6-phosphate  (cytosol)

15. (S)-Lactate:NAD+ oxidoreductase, EC 1.1.1.27
   NAD + L-Lactate <-> NADH + Pyruvate + H+  (cytosol)